Pseudomonas_putida_GB-1_SEED_model (yw595/SEED): Methylcitrate cycle
Organism: Pseudomonas putida
6 reactions and 8 genes.

- Methylisocitrate <=> H2O + cis-2-Methylaconitate in the cytosol. (2S,3R)-3-Hydroxybutane-1,2,3-tricarboxylate hydro-lyase (EC 4.2.1.99), encoded by (peg.1641) or (peg.1927).
- 2-Methylcitrate <=> H2O + cis-2-Methylaconitate in the cytosol. 2-Hydroxybutane-1,2,3-tricarboxylate hydro-lyase (EC 4.2.1.79), encoded by peg.1924 and peg.1926.
- PPi + Propionyladenylate => ATP + H+ + Propionate in the cytosol. Propanoate:CoA ligase (AMP-forming) (EC 6.2.1.1), encoded by (peg.3966) or (peg.4671).
- Methylisocitrate <=> Pyruvate + Succinate in the cytosol. (2S,3R)-3-Hydroxybutane-1,2,3-tricarboxylate pyruvate-lyase (EC 4.1.3.30), encoded by peg.1922.
- CoA + Propionyladenylate => AMP + Propionyl-CoA in the cytosol. Propinol adenylate:CoA ligase (AMP-forming) (EC 6.2.1.1), encoded by (peg.3966) or (peg.4671).
- H2O + Oxaloacetate + Propionyl-CoA => CoA + H+ + 2-Methylcitrate in the cytosol. 2-Methylcitrate oxaloacetate-lyase (EC 4.1.3.31), encoded by peg.1923.